One subsystem of EMBL GEMs Collinsella stercoris DSM 13279, a genome-scale metabolic model of Collinsella stercoris DSM 13279: 8 reactions and 7 genes.
The model file names no subsystems; reactions are grouped by the subsystem or pathway that their identifiers have in BiGG, VMH, KEGG or MetaCyc, so a group may be only a fragment of its pathway.

- L-Aspartate + ATP ⇌ 4-Phospho-L-aspartate + ADP in the cytosol. Aspartate kinase (EC 2.7.2.4), encoded by NQ498_RS05160.
- L-Aspartate 4-semialdehyde + NADP+ + Phosphate ⇌ 4-Phospho-L-aspartate + H+ + NADPH in the cytosol. Aspartate-semialdehyde dehydrogenase (EC 1.2.1.11), encoded by NQ498_RS05165.
- L-Homoserine + NADP+ ⇌ L-Aspartate 4-semialdehyde + H+ + NADPH in the cytosol. Homoserine dehydrogenase (NADPH) (EC 1.1.1.3), encoded by NQ498_RS00835.
- ATP + L-Homoserine → ADP + H+ + O-Phospho-L-homoserine in the cytosol. Homoserine kinase (EC 2.7.1.39), encoded by thrB.
- H2O + O-Phospho-L-homoserine → Phosphate + L-Threonine in the cytosol. Threonine synthase (EC 4.2.3.1), encoded by thrC.
- H2O + N-Succinyl-LL-2,6-diaminoheptanedioate → LL-2,6-Diaminoheptanedioate + Succinate in the cytosol. Succinyl-diaminopimelate desuccinylase (EC 3.5.1.18), encoded by NQ498_RS07335.
- 2-Oxoglutarate + N-Succinyl-LL-2,6-diaminoheptanedioate ⇌ L-Glutamate + N-Succinyl-2-L-amino-6-oxoheptanedioate in the cytosol. Succinyldiaminopimelate transaminase (EC 2.6.1.17), encoded by NQ498_RS08010.
- H2O + Succinyl-CoA + 2,3,4,5-Tetrahydrodipicolinate → CoA + N-Succinyl-2-L-amino-6-oxoheptanedioate in the cytosol. Tetrahydrodipicolinate succinylase (EC 2.3.1.117), no gene assigned.

Subsystem: Threonine and Lysine Metabolism